Metabolite Repair in an organism or community that the file does not name
Subsystem of SRR9220375.asm1 (Gibbons-Lab/2021_microbiome_course_data), a genome-scale metabolic model of an organism or community that the file does not name. It holds 8 reactions and 2 genes.
The model file names no subsystems; reactions are grouped by the subsystem or pathway that their identifiers have in BiGG, VMH, KEGG or MetaCyc, so a group may be only a fragment of its pathway.

1. NADH hydratase
   H2O + NADH => (R)-NADHX  (cytosol)
   Genes: k141_1206_281 (can also be spontaneous)

2. NADHX epimerase
   Adenosine 5'-(3-{5-[(2S)-5-carbamoyl-2-hydroxy-3,4-dihydropyridin-1-yl]-5-deoxy-?-D-ribofuranosyl} dihydrogen diphosphate) <=> (R)-NADHX  (cytosol)
   Genes: k141_1073_88

3. NADH hydratase
   H2O + NADH => Adenosine 5'-(3-{5-[(2S)-5-carbamoyl-2-hydroxy-3,4-dihydropyridin-1-yl]-5-deoxy-?-D-ribofuranosyl} dihydrogen diphosphate)  (cytosol)
   Genes: k141_1206_281 (can also be spontaneous)

4. NADHX dehydratase
   ADP + Adenosine 5'-(3-{5-[(2S)-5-carbamoyl-2-hydroxy-3,4-dihydropyridin-1-yl]-5-deoxy-?-D-ribofuranosyl} dihydrogen diphosphate) => AMP + H+ + NADH + Phosphate  (cytosol)
   Genes: k141_1073_88

5. NADPH hydratase
   H2O + NADPH => (R)-NADPHX  (cytosol)
   Genes: k141_1206_281 (can also be spontaneous)

6. NADPHX epimerase
   (R)-NADPHX <=> (S)-NADPHX  (cytosol)
   Genes: k141_1073_88

7. NADPHX dehydratase
   ADP + (S)-NADPHX => AMP + H+ + NADPH + Phosphate  (cytosol)
   Genes: k141_1073_88

8. NADPH hydratase
   H2O + NADPH => (S)-NADPHX  (cytosol)
   Genes: k141_1206_281 (can also be spontaneous)

Genes: k141_1206_281, k141_1073_88